# Pinene, camphor and geraniol degradation - Asticcacaulis sp. MM231
KEGG pathway astm00907
Organism: Asticcacaulis sp. MM231 (Prokaryotes > Bacteria > Alphaproteobacteria > Asticcacaulis)
Derived from the reference map by orthology, which does not show that the pathway is active here.
Only part of this genome's gene assignments is listed here.
Class: Metabolism > Metabolism of terpenoids and polyketides

Reactions:
3-Hydroxy-3-(4-methylpent-3-en-1-yl)glutaryl-CoA => 7-Methyl-3-oxo-6-octenoyl-CoA. 3-Hydroxy-3-(4-methylpent-3-en-1-yl)glutaryl-CoA <=> 7-Methyl-3-oxo-6-octenoyl-CoA + Acetate (R08090, EC 4.1.3.4). Catalysed by hydroxymethylglutaryl-CoA lyase: liuE (MMA231_00284).
(2E)-5-Methylhexa-2,4-dienoyl-CoA => 3-Hydroxy-5-methylhex-4-enoyl-CoA. (2E)-5-Methylhexa-2,4-dienoyl-CoA + H2O <=> 3-Hydroxy-5-methylhex-4-enoyl-CoA (R08093, EC 4.2.1.17). Catalysed by 3-hydroxyacyl-CoA dehydrogenase / enoyl-CoA hydratase / 3-hydroxybutyryl-CoA epimerase: fadJ (MMA231_02430).
3-Hydroxy-5-methylhex-4-enoyl-CoA => 5-Methyl-3-oxo-4-hexenoyl-CoA. 3-Hydroxy-5-methylhex-4-enoyl-CoA + NAD+ <=> 5-Methyl-3-oxo-4-hexenoyl-CoA + NADH + H+ (R08094, EC 1.1.1.35). Catalysed by 3-hydroxyacyl-CoA dehydrogenase / enoyl-CoA hydratase / 3-hydroxybutyryl-CoA epimerase: fadJ.
cis-2-Methyl-5-isopropylhexa-2,5-dienoyl-CoA => 3-Hydroxy-2,6-dimethyl-5-methylene-heptanoyl-CoA. cis-2-Methyl-5-isopropylhexa-2,5-dienoyl-CoA + H2O <=> 3-Hydroxy-2,6-dimethyl-5-methylene-heptanoyl-CoA (R06411, EC 4.2.1.17). Catalysed by 3-hydroxyacyl-CoA dehydrogenase / enoyl-CoA hydratase / 3-hydroxybutyryl-CoA epimerase: fadJ.
trans-2-Methyl-5-isopropylhexa-2,5-dienoyl-CoA => 3-Hydroxy-2,6-dimethyl-5-methylene-heptanoyl-CoA. trans-2-Methyl-5-isopropylhexa-2,5-dienoyl-CoA + H2O <=> 3-Hydroxy-2,6-dimethyl-5-methylene-heptanoyl-CoA (R06412, EC 4.2.1.17). Catalysed by 3-hydroxyacyl-CoA dehydrogenase / enoyl-CoA hydratase / 3-hydroxybutyryl-CoA epimerase: fadJ.
